Glycine, serine and threonine metabolism in Kamptonema formosum PCC 6407
Subsystem of Oscillatoria_formosa_PCC_6407_net_KBase_model (jackmeersman/ComputationalBiologyResearch), a genome-scale metabolic model of Kamptonema formosum PCC 6407. It holds 19 reactions and 28 genes.
The model file names no subsystems; reactions are grouped by the subsystem or pathway that their identifiers have in BiGG, VMH, KEGG or MetaCyc, so a group may be only a fragment of its pathway.

reaction | equation | compartment | EC | gene rule | PMID
ATP:L-aspartate 4-phosphotransferase | ATP + L-Aspartate ⇌ ADP + 4-Phospho-L-aspartate | cytosol_0 | 2.7.2.4 | ((kb|g.32187.CDS.4296)) or ((kb|g.32187.CDS.547 or kb|g.32187.CDS.5061)) | -
L-Aspartate-4-semialdehyde:NADP+ oxidoreductase (phosphorylating) | NADPH + H+ + 4-Phospho-L-aspartate → NADP + Phosphate + L-Aspartate4-semialdehyde | cytosol_0 | 1.2.1.11 | ((kb|g.32187.CDS.2569)) or ((kb|g.32187.CDS.2569)) | -
L-Homoserine:NAD+ oxidoreductase | NAD + L-Homoserine ⇌ NADH + H+ + L-Aspartate4-semialdehyde | cytosol_0 | 1.1.1.3 | ((kb|g.32187.CDS.588 or kb|g.32187.CDS.3084)) or ((kb|g.32187.CDS.588 or kb|g.32187.CDS.3084)) | -
L-Homoserine:NADP+ oxidoreductase | NADP + L-Homoserine ⇌ NADPH + H+ + L-Aspartate4-semialdehyde | cytosol_0 | 1.1.1.3 | ((kb|g.32187.CDS.3084 or kb|g.32187.CDS.588)) or ((kb|g.32187.CDS.588 or kb|g.32187.CDS.3084)) | -
ATP:L-homoserine O-phosphotransferase | ATP + L-Homoserine ⇌ ADP + H+ + O-Phospho-L-homoserine | cytosol_0 | 2.7.1.39 | kb|g.32187.CDS.1665 | -
O phospho L homoserine phosphate lyase adding waterL threonine forming | H2O + O-Phospho-L-homoserine → Phosphate + L-Threonine | cytosol_0 | 4.2.3.1, 4.2.99.2 | kb|g.32187.CDS.2582 or kb|g.32187.CDS.2084 | -
L threonine ammonia lyase 2 oxobutanoate forming | L-Threonine → NH3 + 2-Oxobutyrate | cytosol_0 | 4.3.1.19 | kb|g.32187.CDS.4745 | -
L threonine acetaldehyde lyase glycine forming | L-Threonine ⇌ Glycine + Acetaldehyde | cytosol_0 | 4.1.2.5 | kb|g.32187.CDS.3683 | -
5,10-Methylenetetrahydrofolate:glycine hydroxymethyltransferase | H2O + Glycine + 5-10-Methylenetetrahydrofolate ⇌ L-Serine + Tetrahydrofolate | cytosol_0 | 2.1.2.1 | kb|g.32187.CDS.290 | -
L serine hydro lyase adding 1 C indol 3 ylglycerol 3 phosphate L tryptophan and glyceraldehyde 3 phosphate forming | L-Serine + Indoleglycerol phosphate → H2O + L-Tryptophan + Glyceraldehyde3-phosphate | cytosol_0 | 4.2.1.20 | ((kb|g.32187.CDS.1135) and (kb|g.32187.CDS.766)) or ((kb|g.32187.CDS.4485 or kb|g.32187.CDS.3903 or kb|g.32187.CDS.4357)) | -
S aminomethyldihydrolipoylprotein 6S tetrahydrofolate aminomethyltransferase ammonia forming | Tetrahydrofolate + S-Aminomethyldihydrolipoylprotein → NH3 + 5-10-Methylenetetrahydrofolate + Dihydrolipolprotein | cytosol_0 | 2.1.2.10 | ((kb|g.32187.CDS.1123) and (kb|g.32187.CDS.1336)) or ((kb|g.32187.CDS.229)) | -
dihydrolipoylprotein:NAD+ oxidoreductase | NAD + Dihydrolipolprotein ⇌ NADH + H+ + Lipoylprotein | cytosol_0 | 1.8.1.4 | ((kb|g.32187.CDS.2752)) or ((kb|g.32187.CDS.1123) and (kb|g.32187.CDS.1292)) or ((kb|g.32187.CDS.1123)) | -
glycine lipoylprotein oxidoreductase decarboxylating and acceptor aminomethylating | Glycine + H+ + Lipoylprotein → CO2 + S-Aminomethyldihydrolipoylprotein | cytosol_0 | 1.4.4.2 | kb|g.32187.CDS.1292 | -
glycine oxygen oxidoreductase deaminating | H2O + O2 + Glycine → NH3 + H2O2 + Glyoxalate | cytosol_0 | 1.4.3.19, 1.4.3.2, 1.4.3.3 | kb|g.32187.CDS.2007 | -
L-Arginine:glycine amidinotransferase | Glycine + L-Arginine ⇌ Ornithine + Glycocyamine | cytosol_0 | 2.1.4.1 | kb|g.32187.CDS.4964 or kb|g.32187.CDS.1509 | -
O phospho L serine phosphohydrolase | H2O + phosphoserine → Phosphate + L-Serine | cytosol_0 | 3.1.3.3 | kb|g.32187.CDS.2760 | -
rxn12191 | NADP + Choline ⇌ NADPH + H+ + Betaine aldehyde | cytosol_0 | 1.1.1.-, 1.1.1.1 | kb|g.32187.CDS.4170 | -
choline dehydrogenase | NAD + Choline ⇌ NADH + H+ + Betaine aldehyde | cytosol_0 | 1.1.1.1 | kb|g.32187.CDS.4170 | -
3-Phospho-D-glycerate:NAD+ 2-oxidoreductase | NAD + 3-Phosphoglycerate ⇌ NADH + H+ + 3-Phosphonooxypyruvate | cytosol_0 | 1.1.1.95 | kb|g.32187.CDS.2955 | -